# De Novo Triacylglycerol Biosynthesis TG(8:0/12:0/i-20:0) (SMP0102767, PW103807)

Organism: Mus musculus
Category: Metabolic

## Description
A triglyceride (TG, triacylglycerol, TAG, or triacylglyceride) is an ester derived from glycerol and three fatty acids. Triglycerides are the main constituents of body fat in humans and other animals, as well as vegetable fat. They are also present in the blood to enable the bidirectional transference of adipose fat and blood glucose from the liver, and are a major component of human skin oils (Wikipedia). De novo biosynthesis of triglycerides is also known as the phosphatidic acid pathway, and it is mainly associated with the liver and adipose tissue. All membrane-localized enzymes are coloured dark green in the image. First, dihydroxyacetone phosphate (or glycerone phosphate) from glycolysis is used by the cytosolic enzyme glycerol-3-phosphate dehydrogenase [NAD(+)] to synthesize sn-glycerol 3-phosphate. Second, the mitochondrial outer membrane enzyme glycerol-3-phosphate acyltransferase esterifies an acyl-group to the sn-1 position of sn-glycerol 3-phosphate to form 1-acyl-sn-glycerol 3-phosphate (lysophosphatidic acid or LPA). The next three steps are localized to the endoplasmic reticulum membrane. The enzyme 1-acyl-sn-glycerol-3-phosphate acyltransferase converts LPA into phosphatidic acid (1,2-diacyl-sn-glycerol 3-phosphate) by esterifying an acyl-group to the sn-2 position of the glycerol backbone. Next, magnesium-dependent phosphatidate phosphatase catalyzes the conversion of phosphatidic acid into diacylglycerol. Last, the enzyme diacylglycerol O-acyltransferase synthesizes triacylglycerol from diacylglycerol and a fatty acyl-CoA.

## Proteins
Diacylglycerol O-acyltransferase 1 (Dgat1, Q9Z2A7); Glycerol-3-phosphate acyltransferase 1, mitochondrial (Gpam, Q61586); Phosphatidate phosphatase LPIN1 (Lpin1, Q91ZP3); 1-acyl-sn-glycerol-3-phosphate acyltransferase beta (Agpat2, Q8K3K7); Glycerol-3-phosphate dehydrogenase [NAD(+)], cytoplasmic (Gpd1, P13707)

## Metabolites
Coenzyme A; DG(8:0/12:0/0:0); Dihydroxyacetone phosphate; Glycerol 3-phosphate; Hydrogen Ion; Isoeicosanoyl-CoA; LPA(8:0/0:0); Lauroyl-CoA; NAD; NADH; Octanoyl-CoA; PA(8:0/12:0); Phosphate; TG(8:0/12:0/i-20:0); Water

## Steps
1. NADH + Dihydroxyacetone phosphate + Hydrogen Ion => NAD + Glycerol 3-phosphate; catalysed by Glycerol-3-phosphate dehydrogenase [NAD(+)], cytoplasmic (Gpd1)
2. Octanoyl-CoA + Glycerol 3-phosphate => Coenzyme A + LPA(8:0/0:0); catalysed by Glycerol-3-phosphate acyltransferase 1, mitochondrial (Gpam)
3. Transport: LPA(8:0/0:0) [Mitochondrial Outer Membrane] => LPA(8:0/0:0) [Endoplasmic Reticulum Membrane]
4. LPA(8:0/0:0) + Lauroyl-CoA => Coenzyme A + PA(8:0/12:0); catalysed by 1-acyl-sn-glycerol-3-phosphate acyltransferase beta (Agpat2)
5. PA(8:0/12:0) + Water => DG(8:0/12:0/0:0) + Phosphate; catalysed by Phosphatidate phosphatase LPIN1 (Lpin1)
6. DG(8:0/12:0/0:0) + Isoeicosanoyl-CoA => Coenzyme A + TG(8:0/12:0/i-20:0); catalysed by Diacylglycerol O-acyltransferase 1 (Dgat1)

## Linked pathways
Glycolysis via Dihydroxyacetone phosphate